Glyoxylate and dicarboxylate metabolism in Capnocytophaga sputigena
Subsystem of 1019.50 (emmamglass/PATHGENN), a genome-scale metabolic model of Capnocytophaga sputigena. It holds 4 reactions and 6 genes.
The model file names no subsystems; reactions are grouped by the subsystem or pathway that their identifiers have in BiGG, VMH, KEGG or MetaCyc, so a group may be only a fragment of its pathway.
The model names genes by KEGG entries, such as cspu:CGC55_01995. These are probably homologs, not this organism's own genes.

- Glycine + Tetrahydrofolate + NAD ⇌ 5-10-Methylenetetrahydrofolate + NADH + CO2 + NH3 in the cytosol. Aminomethyltransferase (EC 1.4.4.2, 1.8.1.4, 2.1.2.10), encoded by cspu:CGC55_01995 or cspu:CGC55_04660 or cspu:CGC55_04190.
- Formate + NAD → NADH + CO2 in the cytosol. Nad+ Oxidoreductase (EC 1.17.1.9, 1.2.1.2), encoded by vir:X953_02015.
- Glycolate + NAD ⇌ Glyoxalate + NADH + H+ in the cytosol. Glycolate dehydrogenase (NAD) (EC 1.1.1.26, 1.1.1.29, 1.1.99.14), encoded by cspu:CGC55_04415.
- Ethylmalonyl-CoA ⇌ (2R)-ethylmalonyl-CoA in the cytosol. (2S)-ethylmalonyl-CoA epimerase (EC 5.1.99.1), encoded by ssil:SOLI23_14250.